Cardiolipin Biosynthesis CL(13:0/a-13:0/18:2(9Z,11Z)/20:0) (SMP0196121)

Organism: Homo sapiens
Category: Metabolite Pathway / Metabolic

Description:
Cardiolipin (CL) is an important component of the inner mitochondrial membrane where it constitutes about 20% of the total lipid composition. It is essential for the optimal function of numerous enzymes that are involved in mitochondrial energy metabolism (Wikipedia). Cardiolipin biosynthesis occurs mainly in the mitochondria, but there also exists an alternative synthesis route for CDP-diacylglycerol that takes place in the endoplasmic reticulum. This second route may supplement this pathway. All membrane-localized enzymes are coloured dark green in the image. First, dihydroxyacetone phosphate (or glycerone phosphate) from glycolysis is used by the cytosolic enzyme glycerol-3-phosphate dehydrogenase [NAD(+)] to synthesize sn-glycerol 3-phosphate. Second, the mitochondrial outer membrane enzyme glycerol-3-phosphate acyltransferase esterifies an acyl-group to the sn-1 position of sn-glycerol 3-phosphate to form 1-acyl-sn-glycerol 3-phosphate (lysophosphatidic acid or LPA). Third, the enzyme 1-acyl-sn-glycerol-3-phosphate acyltransferase converts LPA into phosphatidic acid (PA or 1,2-diacyl-sn-glycerol 3-phosphate) by esterifying an acyl-group to the sn-2 position of the glycerol backbone. PA is then transferred to the inner mitochondrial membrane to continue cardiolipin synthesis. Fourth, magnesium-dependent phosphatidate cytidylyltransferase catalyzes the conversion of PA into CDP-diacylglycerol. Fifth, CDP-diacylglycerol--glycerol-3-phosphate 3-phosphatidyltransferase synthesizes phosphatidylglycerophosphate (PGP). Sixth, phosphatidylglycerophosphatase and protein-tyrosine phosphatase dephosphorylates PGP to form phosphatidylglycerol (PG). Last, cardiolipin synthase catalyzes the synthesis of cardiolipin by transferring a phosphatidyl group from a second CDP-diacylglycerol to PG. It requires a divalent metal cation cofactor.

References:
PMID 16678169, PMID 21173190, PMID 22409430, PMID 18238778, PMID 24549054, PMID 7772607, PMID 14702039, PMID 17974005